EMBL GEMs Bacteroides nordii CL02T12C05: Lipids
Organism: Bacteroides nordii CL02T12C05
5 reactions and 3 genes.
The model file names no subsystems; reactions are grouped by the subsystem or pathway that their identifiers have in BiGG, VMH, KEGG or MetaCyc, so a group may be only a fragment of its pathway.

1. Acetyl CoA C acyltransferase  decanoyl CoA, EC 2.3.1.16
   Acetyl-CoA + Decanoyl CoA <=> 3-Oxododecanoyl-CoA + Coenzyme A  (cytosol)

2. Acetyl CoA C acyltransferase  dodecanoyl CoA
   Acetyl-CoA + Dodecanoyl CoA n C120CoA <=> 3-Oxotetradecanoyl-CoA + Coenzyme A  (cytosol)

3. Acyl CoA dehydrogenase  decanoyl CoA, EC 1.1.1, 1.3.99.3
   Nicotinamide adenine dinucleotide + Decanoyl CoA <=> Trans-Dec-2-enoyl-CoA + H+ + Nicotinamide adenine dinucleotide - reduced  (cytosol)
   Genes: WP_007486132.1

4. Acyl CoA dehydrogenase  dodecanoyl CoA
   Nicotinamide adenine dinucleotide + Dodecanoyl CoA n C120CoA <=> H+ + Nicotinamide adenine dinucleotide - reduced + Trans Dodec 2 enoyl CoA  (cytosol)
   Genes: WP_007486132.1

5. B-ketoacyl synthetase (n-C14:0), EC 2.3.1.41
   Acetyl-CoA + 17 H+ + 6 Malonyl-CoA + 12 Nicotinamide adenine dinucleotide phosphate - reduced => 6 CO2 + 7 Coenzyme A + 5 H2O + 12 Nicotinamide adenine dinucleotide phosphate + Tetradecanoate (n-C14:0)  (cytosol)
   Genes: fabF and WP_007484567.1

Genes: WP_007486132.1, fabF, WP_007484567.1